Drug metabolism in Staphylococcus aureus M1244
Subsystem of AGORA2 Staphylococcus aureus M1244, a genome-scale metabolic model of Staphylococcus aureus M1244, version 2.01. It holds 7 reactions and 4 genes.

- 5-Aminosalicylic Acid (Mesalamine) [extracellular space] + Acetyl-CoA [cytosol] → N-Acetyl-5-Aminosalicylic Acid [extracellular space] + CoA [cytosol]. 5-aminosalicylic acid acetylation, encoded by 1169270.3.2700_49.peg.
- O2 [extracellular space] + R788 (Fostamatinib) [extracellular space] → CO2 [extracellular space] + H+ [cytosol] + phosphate [cytosol] + R406 [extracellular space]. Glycerone Phosphate Phosphohydrolase (Fostamatinib), encoded by 1169270.3.2628.peg.
- Chloramphenicol + H+ + NADPH ⇌ H2O + NADP+ + Nitrosochloramphenicol in the cytosol. Chloramphenicol Microbiota nitroreduction, encoded by 1169270.3.2523.peg.
- Clonazepam + 3 H+ + 3 NADPH ⇌ 7-Aminoclonazepam + 2 H2O + 3 NADP+ in the cytosol. Clonazepam Microbiota nitroreduction, encoded by 1169270.3.2523.peg.
- Gemcitabine + H2O + H+ → 2,2-Difluorodeoxyuridine + Ammonium in the cytosol. Cytidine Deaminase (Gemcitabine), encoded by 1169270.3.1598.peg.
- Acetyl-CoA [cytosol] + Isoniazid [extracellular space] ⇌ N-Acetylisoniazid [extracellular space] + CoA [cytosol]. 5-aminosalicylic acid acetylation, encoded by 1169270.3.2700_49.peg.
- 3 H+ + 3 NADPH + Nitrazepam, Benzalin, Neozepam ⇌ 7-Amino Nitrozepam + 2 H2O + 3 NADP+ in the cytosol. Nitrazepam Microbiota nitroreduction, encoded by 1169270.3.2523.peg.

Genes: 1169270.3.2700_49.peg, 1169270.3.2628.peg, 1169270.3.2523.peg, 1169270.3.1598.peg